One subsystem of AGORA2 Roseburia hominis A2 183, a genome-scale metabolic model of Roseburia hominis A2 183, version 2.01: 9 reactions and 13 genes.

1. 4-hydroxy-tetrahydrodipicolinate synthase
   L-Aspartate 4-semialdehyde + Pyruvate <=> 4-hydroxy-tetrahydrodipicolinate + H2O + H+  (cytosol)
   Genes: 585394.18.1075.peg

2. 4-hydroxy-tetrahydrodipicolinate reductase
   4-hydroxy-tetrahydrodipicolinate + H+ + NADH <=> H2O + NAD+ + 2,3,4,5-Tetrahydrodipicolinate  (cytosol)
   Genes: 585394.18.1076.peg

3. Acetyl-L,L-diaminopimelate aminotransferase, EC 2.6.1.-
   2-Oxoglutarate + N6-Acetyl-LL-2,6-diaminoheptanedioate <=> N Acetyl L 2 amino 6 oxopimelate + L-glutamate  (cytosol)
   Genes: 585394.18.1908.peg

4. N-acetyl-L,L-diaminopimelate deacetylase, EC 3.5.1.47
   H2O + N6-Acetyl-LL-2,6-diaminoheptanedioate <=> LL-2,6-Diaminoheptanedioate + Acetate  (cytosol)
   Genes: 585394.18.1847_17.peg or 585394.18.2238_17.peg

5. diaminopimelate decarboxylase, EC 4.1.1.20
   meso-2,6-Diaminoheptanedioate + H+ => CO2 + L-lysine  (cytosol)
   Genes: 585394.18.peg.1091 or 585394.18.peg.1114 or 585394.18.peg.2420

6. lysine decarboxylase, EC 4.1.1.18
   H+ + L-lysine => 1,5-Diaminopentane + CO2  (cytosol)
   Genes: g.26995.CDS.1949 or g.26995.CDS.3234

7. dihydrodipicolinate synthase, EC 4.3.3.7
   L-Aspartate 4-semialdehyde + Pyruvate => 2,3-Dihydrodipicolinate + 2 H2O + H+  (cytosol)
   Genes: 585394.18.peg.1075

8. dihydrodipicolinate reductase (NADPH), EC 1.3.1.26
   2,3-Dihydrodipicolinate + H+ + NADPH => NADP+ + 2,3,4,5-Tetrahydrodipicolinate  (cytosol)
   Genes: 585394.18.peg.1076

9. L-2-Amino-6-oxopimelate conversion to 2,3,4,5-Tetrahydrodipicolinate (spontaneous)
   L-2-Amino-6-oxopimelate => H2O + H+ + 2,3,4,5-Tetrahydrodipicolinate  (cytosol)
   Genes: 585394.18.1065_12.peg

Subsystem: Lysine metabolism